Oscillatoria-nigro-viridis (paromita98/RECONSTRUCTION-OF-GENOME-SCALE-METABOLIC-MODEL): L-cysteine degradation III
Organism: an organism or community that the file does not name
3 reactions and 2 genes.

reaction | equation | compartment | EC | gene rule | PMID
rxn00647_c0: L-Cysteine:2-oxoglutarate aminotransferase | 2-Oxoglutarate + L-Cysteine <=> L-Glutamate + Mercaptopyruvate | cytosol | 2.6.1.1 | NC_019729_1_1965536_1966696 or NC_019729_1_7356556_7355411 | -
rxn02230_c0: 3-mercaptopyruvate:cyanide sulfurtransferase | Mercaptopyruvate + HCN <=> H+ + Pyruvate + Thiocyanate | cytosol | 2.8.1.2 | - | -
rxn03524_c0: Mercaptoethanol:cyanide sulfurtransferase | HCN + Thioglycol <=> H+ + Ethanol + Thiocyanate | cytosol | 2.8.1.2 | - | -